# Vancomycin resistance - Pseudomonas aeruginosa NCGM 1900
KEGG pathway paeb01502
Organism: Pseudomonas aeruginosa NCGM 1900 (Prokaryotes > Bacteria > other Gammaproteobacteria > Pseudomonas)
The steps and any description are KEGG's general ones. This genome's genes are matched to them by orthology.
Class: Human Diseases > Drug resistance: antimicrobial

## Genes
* mraY (NCGM1900_2245): phospho-N-acetylmuramoyl-pentapeptide-transferase [K01000; EC 2.7.8.13]
* alr (NCGM1900_5674): biosynthetic alanine racemase [K01775; EC 5.1.1.1]
* dadX (NCGM1900_6142): alanine racemase [K01775; EC 5.1.1.1]
* ddlA (NCGM1900_0758): D-alanine-D-alanine ligase A [K01921; EC 6.3.2.4]
* ddl (NCGM1900_2240): D-alanine-D-alanine ligase [K01921; EC 6.3.2.4]
* murF (NCGM1900_2246): UDP-N-acetylmuramoylalanyl-D-glutamyl-2,6-diaminopimelate-D-alanyl-D-alanyl ligase [K01929; EC 6.3.2.10]
* murG (NCGM1900_2242): N-acetylglucosaminyl transferase [K02563; EC 2.4.1.227]
* NCGM1900_1198: hypothetical protein [K08641; EC 3.4.13.22]
